Cardiolipin Biosynthesis CL(12:0/16:0/16:0/20:1(13Z)) (SMP0006362, PW007160)

Organism: Saccharomyces cerevisiae
Category: Metabolic

Summary:
The biosynthesis of cardiolipin (CL) begins in the endoplasmic reticulum. Glycerone phosphate interacts with an NADPH resulting in the release of NADP and glycerol 3-phosphate. Glycerol 3-phosphate reacts with glycerol-3-phosphate O-acyltransferase resulting in the release of 1-acyl-sn-glycerol 3-phosphate (lysophosphatidic acid or LysoPA). The resulting compound reacts with an acyl-CoA via lysophosphatidate acyltransferase, resulting in the release of a phosphatidic acid (PA or 1,2-diacyl-sn-glycerol 3-phosphate). Phosphatidic acid is transported to the mitochondrial outer membrane. Once in, it gets transported into the mitochondrial inner membrane. The phosphatidic acid reacts with cytidine triphosphate through a phosphatidate cytidyltransferase resulting in the release of a CDP-diacylglycerol (CDP-DG). The resulting compound reacts with a glycerol 3-phosphate through a CDP-diacylglycerol-glycerol-3-phosphate 3-phosphatidyltransferase resulting in the release of cytidine monophosphate and phosphatidylglycerophosphate (PGP). PGP reacts with phosphatidylglycerophosphatase GEP4 resulting in the release of phosphatidylglycerol (PG). PG reacts with a CDP-DG through a cardiolipin synthase resulting in the release of CL and cytidine monophosphate. Cardiolipin remodelling begins with the removal of an acyl chain to form 1-monolysocardiolipin (1-MLCL) via the lipase Cld1p. This is followed by the enzyme Taz1p transferring an acyl chain from a phospholipid (e.g. phosphatidylcholine) to reform cardiolipin.

Reactions and transport:
1. Hydrogen Ion + Glycerone phosphate + NADPH => NADP + Glycerol 3-phosphate
2. (2E)-Hexadecenoyl-CoA + Glycerol 3-phosphate => Coenzyme A + 1-palmitoylglycerol 3-phosphate; enzyme: Glycerol-3-phosphate O-acyltransferase (GPT2, SCT1)
3. Palmityl-CoA + 1-palmitoylglycerol 3-phosphate => Coenzyme A + PA(12:0/16:0); enzyme: oleoyl-CoA: lysophosphatidate acyltransferase (LOA1, ALE1, TGL4, SLC1, TGL5)
4. Transport: PA(12:0/16:0) [Mitochondrial Outer Membrane] => PA(12:0/16:0) [Inner Membrane]; transporter: Ups1/Mdm35p heterodimer (UPS1, MDM35)
5. Transport: PA(12:0/16:0) [Endoplasmic Reticulum] => PA(12:0/16:0) [Mitochondrial Outer Membrane]; transporter: ERMES COMPLEX (MMM1, MDM12, MDM10, MDM34)
6. PA(12:0/16:0) + Cytidine triphosphate + Hydrogen Ion => CDP-DG(12:0/16:0) + Pyrophosphate; enzyme: Phosphatidate cytidylyltransferase (CDS1, TAM41); EC 2.7.7.41
7. CDP-DG(12:0/16:0) + Glycerol 3-phosphate => Cytidine monophosphate + PGP(16:0/16:0) + Hydrogen Ion; enzyme: CDP-diacylglycerol--glycerol-3-phosphate 3-phosphatidyltransferase (PGS1); EC 2.7.8.5
8. Water + PGP(16:0/16:0) => PG(16:0/16:0) + Phosphate; enzyme: Phosphatidylglycerophosphatase GEP4, mitochondrial (GEP4); EC 3.1.3.27
9. CDP-DG(16:0/20:1(13Z)) + PG(16:0/16:0) => Cytidine monophosphate + Hydrogen Ion + CL(12:0/16:0/16:0/20:1(13Z)); enzyme: Cardiolipin synthase (CMP-forming) (CRD1); EC 2.7.8.41
10. CL(12:0/16:0/16:0/20:1(13Z)) => CL(12:0/16:0/16:0/20:1(13Z)) (the change is not specified)
11. CL(12:0/16:0/16:0/20:1(13Z)) => 1-MLCL(0:0/12:0/16:0/16:0); enzyme: lipase Cldp1 (CENPK1137D_3078)
12. 1-MLCL(0:0/12:0/16:0/16:0) => 2-MLCL(12:0/16:0/16:0/0:0)
13. 2-MLCL(12:0/16:0/16:0/0:0) => 2-MLCL(12:0/16:0/16:0/0:0) (the change is not specified)
14. 2-MLCL(12:0/16:0/16:0/0:0) => CL(12:0/16:0/16:0/20:1(13Z)); enzyme: transacylase Taz1p (CENPK1137D_1833)

Proteins:
Glycerol-3-phosphate O-acyltransferase 2 (GPT2, P36148); Glycerol-3-phosphate O-acyltransferase 1 (SCT1, P32784); acyl-CoA:lyso-phospholipid acyltransferase (ALE1, Q08548); Probable 1-acyl-sn-glycerol-3-phosphate acyltransferase (SLC1, P33333); Lipase 4 (TGL4, P36165); Lysophosphatidic acid:oleoyl-CoA acyltransferase 1 (LOA1, Q06508); Lipase 5 (TGL5, Q12043); CDP-diacylglycerol--glycerol-3-phosphate 3-phosphatidyltransferase (PGS1, P25578); Phosphatidate cytidylyltransferase, mitochondrial (TAM41, P53230); Phosphatidylglycerophosphatase GEP4, mitochondrial (GEP4, P38812); Protein UPS1, mitochondrial (UPS1, Q05776); Mitochondrial distribution and morphology protein 34 (MDM34, P53083); Phosphatidate cytidylyltransferase (CDS1, P38221); Mitochondrial distribution and morphology protein 35 (MDM35, O60200); Maintenance of mitochondrial morphology protein 1 (MMM1, P41800); Mitochondrial distribution and morphology protein 10 (MDM10, P18409); Mitochondrial distribution and morphology protein 12 (MDM12, Q92328); Cardiolipin synthase (CMP-forming) (CRD1, Q07560); lipase Cldp1 (CENPK1137D_3078, N1P9W4); transacylase Taz1p (CENPK1137D_1833, N1NWI7)

Metabolites:
(2E)-Hexadecenoyl-CoA; 1-MLCL(0:0/12:0/16:0/16:0); 1-palmitoylglycerol 3-phosphate; 2-MLCL(12:0/16:0/16:0/0:0); CDP-DG(12:0/16:0); CDP-DG(16:0/20:1(13Z)); CL(12:0/16:0/16:0/20:1(13Z)); Coenzyme A; Cytidine monophosphate; Cytidine triphosphate; Glycerol 3-phosphate; Glycerone phosphate; Hydrogen Ion; NADP; NADPH; PA(12:0/16:0); PG(16:0/16:0); PGP(16:0/16:0); Palmityl-CoA; Phosphate; Pyrophosphate; Water